Benzoxazinoid biosynthesis in Cyanothece sp. (strain PCC 7425 / ATCC 29141)
Subsystem of Path2Models BMID000000140888, a genome-scale metabolic model of Cyanothece sp. (strain PCC 7425 / ATCC 29141). It holds 1 reaction and 3 genes.
The model assigns no subsystems; reactions are grouped by the KEGG pathway of their KEGG reaction, so a group may be only a fragment of its pathway. Arrows are two-way because the pipeline did not curate directions.

- indole + D-glyceraldehyde 3-phosphate <-> (1S,2R)-1-C-(indol-3-yl)glycerol 3-phosphate(2-) in the intracellular. (1S,2R)-1-C-(indol-3-yl)glycerol 3-phosphate D-glyceraldehyde-3-phosphate-lyase (EC 4.1.2.8, 4.2.1.20), encoded by Cyan7425_1463 or MetaCyc_GJDE_4570_MONOMER or MetaCyc_GJDE_1282_MONOMER.

Genes: Cyan7425_1463, MetaCyc_GJDE_4570_MONOMER, MetaCyc_GJDE_1282_MONOMER